380_genome (pavan-kumar-s/community_modelling): L-tyrosine biosynthesis I
Organism: an organism or community that the file does not name
4 reactions and 4 genes.

1. L-Tryptophan:2-oxoglutarate aminotransferase, EC 2.6.1.1, 2.6.1.57, 2.6.1.27
   2-Oxoglutarate + L-Tryptophan <=> L-Glutamate + Indolepyruvate  (cytosol)
   Genes: NODE_11_50737_51885 or NODE_2_281645_282715 or NODE_7_64082_65254
   KEGG R00684; MetaNetX MNXR104947

2. 5-Hydroxy-L-tryptophan:2-oxoglutarate aminotransferase, EC 2.6.1.1, 2.6.1.57, 2.6.1.27
   2-Oxoglutarate + 5-Hydroxy-L-tryptophan <=> L-Glutamate + 5-Hydroxyindolepyruvate  (cytosol)
   Genes: NODE_11_50737_51885 or NODE_2_281645_282715 or NODE_7_64082_65254
   MetaNetX MNXR107675

3. Chorismate pyruvatemutase, EC 5.4.99.5
   Chorismate => Prephenate  (cytosol)
   KEGG R01715; MetaNetX MNXR96708

4. Prephenate:NAD+ oxidoreductase(decarboxylating), EC 1.3.1.12
   NAD + Prephenate => CO2 + NADH + p-hydroxyphenylpyruvate  (cytosol)
   Genes: NODE_17_50087_51088
   KEGG R01728; MetaNetX MNXR103121

Genes: NODE_11_50737_51885, NODE_2_281645_282715, NODE_7_64082_65254, NODE_17_50087_51088